AGORA2 Helicobacter pylori GAM118Bi, a genome-scale metabolic model of Helicobacter pylori GAM118Bi: subsystems with one or two reactions
Reactions are grouped by the subsystem they have in other AGORA2 strains.

Chlorocyclohexane and chlorobenzene degradation
- 2-Chloro-cis,cis-muconate + proton ⇌ Hydrochloric Acid + trans-4-Carboxymethylenebut-2-en-4-olide in the cytoplasm. 2-chloro-2,5-dihydro-5-oxofuran-2-acetate lyase (decyclizing), encoded by WP_001935327.1 or WP_001935019.1.
- 2-Chloro-2,5-dihydro-5-oxofuran-2-acetate ⇌ 3-Chloro-cis,cis-muconate + proton in the cytoplasm. (2R)-2-chloro-2,5-dihydro-5-oxofuran-2-acetate lyase (ring-opening), encoded by WP_001935019.1 or WP_001935327.1.

Ascorbate and aldarate metabolism
- 2-Dehydro-3-deoxy-L-pentonate → 2,5-Dioxopentanoate + Water in the cytoplasm. 2-Dehydro-3-deoxy-L-arabinonate hydro-lyase (EC 4.2.1.43), encoded by WP_001935404.1 or HMPREF1399_RS04690.

Benzoate degradation
- 2-Hydroxymuconate ⇌ 4-Oxalocrotonate in the cytoplasm. 4-oxalocrotonate tautomerase (EC 5.3.2.6), encoded by HMPREF1399_RS09865.

Butanoate metabolism
- 2-Oxoglutarate + proton + Nicotinamide adenine dinucleotide - reduced ⇌ 2-hydroxyglutarate + Nicotinamide adenine dinucleotide in the cytoplasm. 2-hydroxyglutarate dehydrogenase (EC 1.1.99.2), encoded by WP_001936291.1.

Carbon fixation pathways in prokaryotes
- 3-hydroxypropanoyl-CoA(4-) ⇌ Water + acryloyl-CoA(4-) in the cytoplasm. 3-Hydroxypropionyl-CoA hydro-lyase, encoded by HMPREF1399_RS10510 or WP_001936388.1.

Aminobenzoate degradation
- 4-hydroxybenzoate + proton ⇌ Carbon dioxide + Phenol in the cytoplasm. 4 hydroxybenzoate carboxy lyase phenol forming, encoded by WP_001936060.1.
- Benzamide + Water → benzoate + Ammonium in the cytoplasm. Acylamide aminohydrolase (EC 3.5.1.4), encoded by HMPREF1399_RS09430.

Plant polysaccharide degradation
- Apigenin 7-O-beta-D-glucoside + UDP-apiose ⇌ Apigenin 7-O-[beta-D-apiosyl-(1->2)-beta-D-glucoside] + proton + UDP in the cytoplasm. UDP-apiose:apigenin 7-O-beta-D-glucoside 2-O-beta-D-apiofuranosyltransferase, encoded by HMPREF1399_RS09495.

Steroid metabolism
- Acetyl-CoA + cortisol ⇌ Coenzyme A + Hydrocortisone acetate in the cytoplasm. Acetyl-CoA:cortisol O-acetyltransferase, encoded by WP_000886345.1.

Atrazine degradation
- Biuret + Water ⇌ Allophanate + Ammonium in the cytoplasm. biuret amidohydrolase, encoded by WP_001185868.1 or HMPREF1399_RS07385.
- Biuret + Water + proton ⇌ Carbon dioxide + Ammonium + Urea in the cytoplasm. Biuret amidohydrolase, encoded by WP_001185868.1 or HMPREF1399_RS07385.

Transport, extracellular
- Benzamide [extracellular] ⇌ Benzamide [periplasm]. Benzamide diffusion extracellular to periplasm, no gene assigned.

C5-branched dibasic acid metabolism
- (3S)-Citryl-CoA ⇌ Acetyl-CoA + proton + Oxaloacetate in the cytoplasm. (3S)-citryl-CoA oxaloacetate-lyase (acetyl-CoA-forming), encoded by HMPREF1399_RS09435 or WP_033704703.1.

Oxidative phosphorylation
- 2 Ferrocytochrome C + Hydrogen peroxide + 2 proton → 2 Ferricytochrome c + 2 Water in the cytoplasm. Cytochrome c peroxidase (EC 1.11.1.5), encoded by WP_025453301.1.
- Water + Diphosphate → proton + 2 hydrogenphosphate in the cytoplasm. Inorganic Diphosphatase (EC 3.6.1.1), encoded by HMPREF1399_RS06480.

Squalene and cholesterol synthesis
- (R)-5-Diphosphomevalonate + ATP → ADP + Carbon dioxide + Isopentenyl diphosphate + hydrogenphosphate in the cytoplasm. Diphosphomevalonate Decarboxylase, Cytosol, encoded by WP_025453308.1.
- Farnesyl diphosphate ⇌ alpha-Farnesene + Diphosphate in the cytoplasm. (2E,6E)-farnesyl-diphosphate diphosphate-lyase(alpha-farnesene-forming), encoded by WP_001935607.1 or HMPREF1399_RS05880.

Methane metabolism
- alpha,beta-Dihydroxyethyl-ThDP + formaldehyde ⇌ glycerone + proton + Thiamine diphosphate in the cytoplasm. alpha,beta-Dihydroxyethyl-TPP:formaldehyde glycolaldehydetransferase, encoded by WP_025453362.1.
- formaldehyde + D-xylulose 5-phosphate(2-) ⇌ glycerone + Glyceraldehyde 3-phosphate in the cytoplasm. D-Xylulose-5-phosphate:formaldehyde glycolaldehydetransferase, encoded by WP_025453362.1.

Bile acid metabolism
- Glycodeoxycholic Acid + Water → deoxycholic acid + Glycine + proton in the periplasm. Glycodeoxycholate hydrolysis by bile salt hydrolase (EC 3.5.1.24), periplasmatic, no gene assigned.
- Water + Taurodeoxycholic acid → deoxycholic acid + Taurine in the periplasm. Taurodeoxycholate hydrolysis by bile salt hydrolase (EC 3.5.1.24), periplasmatic, no gene assigned.

tRNA Charging
- L-Glutamyl-tRNA(Glu) + proton + Nicotinamide adenine dinucleotide phosphate - reduced → L-Glutamate 1-semialdehyde + Nicotinamide adenine dinucleotide phosphate + tRNA (Glu) in the cytoplasm. glutamyl-tRNA reductase (EC 1.2.1.70), encoded by WP_001936248.1 or HMPREF1399_RS09705.
- ATP + L-glutamate + tRNA (Glu) → AMP + L-Glutamyl-tRNA(Glu) + Diphosphate in the cytoplasm. Glutamyl-tRNA synthetase (EC 6.1.1.17), encoded by HMPREF1399_RS08650.

Geraniol degradation
- Water + Nicotinamide adenine dinucleotide + trans-Citral ⇌ Geranic acid + 2 proton + Nicotinamide adenine dinucleotide - reduced in the cytoplasm. geranial:NAD+ oxidoreductase, encoded by HMPREF1399_RS10270 or WP_001936342.1.

Tetrahydrobiopterin metabolism
- GTP + Water → 7,8-dihydroneopterin 3-triphosphate(4-) + Formate + proton in the cytoplasm. GTP Cyclohydrolase I (EC 3.5.4.16), encoded by 1159027.3.435_1.peg.

Sphingolipid metabolism
- Water + sphingomyelin betaine → choline phosphate(1-) + N-acylsphingosine + proton in the cytoplasm. Sphingomyelin Phosphodiesterase (EC 3.1.4.12), encoded by HMPREF1399_RS04360.

Selenoamino acid metabolism
- Water + selenomethionine ⇌ 2-Oxobutanoate + Methaneselenol + Ammonium in the cytoplasm. Cystathionine Gamma-Lyase (EC 4.4.1.1), encoded by 1159027.3.859.peg.
- Selenohomocysteine + L-serine → Water + Selenocystathionine in the cytoplasm. Selanocystathionine Beta-Synthase (EC 4.2.1.22), encoded by HMPREF1399_RS04345.

Taurine and hypotaurine metabolism
- L-cysteate(1-) + proton → Carbon dioxide + Taurine in the cytoplasm. 3-Sulfoalanine Carboxy-Lyase (EC 4.1.1.15, 4.1.1.29), encoded by WP_001936311.1 or HMPREF1399_RS10090.
- L-arginine + Taurine ⇌ Ornithine + Taurocyamine in the cytoplasm. L-arginine:taurine amidinotransferase, encoded by HMPREF1399_RS03375 or WP_001935172.1.

Histone phosphorylation
- Protein serine ⇌ [Protein]-D-serine in the cytoplasm. [Protein]-L-serine epimerase, encoded by WP_001935766.1 or HMPREF1399_RS06825.
- ATP + Protein histidine → ADP + proton + Protein N-pros-phosphohistidine in the cytoplasm. ATP:protein-L-histidine N(pi)-phosphotransferase, encoded by WP_025453347.1 or HMPREF1399_RS08365.

Limonene and pinene degradation
- cis-2-Methyl-5-isopropylhexa-2,5-dienal + Water + Nicotinamide adenine dinucleotide ⇌ cis-2-Methyl-5-isopropylhexa-2,5-dienoic acid + 2 proton + Nicotinamide adenine dinucleotide - reduced in the cytoplasm. cis-2-Methyl-5-isopropylhexa-2,5-dienal dehydrogenase, encoded by WP_001936342.1 or HMPREF1399_RS10270.
- Water + Nicotinamide adenine dinucleotide + trans-2-Methyl-5-isopropylhexa-2,5-dienal ⇌ 2 proton + Nicotinamide adenine dinucleotide - reduced + trans-2-Methyl-5-isopropylhexa-2,5-dienoic acid in the cytoplasm. trans-2-Methyl-5-isopropylhexa-2,5-dienal dehydrogenase, encoded by WP_001936342.1 or HMPREF1399_RS10270.

Naphthalene degradation
- 2-Methylnaphthalene + Fumarate → Naphthyl-2-methyl-succinic acid in the cytoplasm. Spore photoproduct lyase (EC 4.1.99.-), encoded by WP_000601439.1.

Cyanoamino acid metabolism
- (Z)-Phenylacetaldehyde oxime ⇌ Benzyl cyanide + Water in the cytoplasm. (Z)-phenylacetaldehyde-oxime hydro-lyase, encoded by WP_001935640.1 or HMPREF1399_RS06085.

Isoquinoline alkaloid biosynthesis
- S-Adenosyl-L-methionine + Phospholipid olefinic fatty acid ⇌ S-Adenosyl-L-homocysteine + proton + Phospholipid methylene fatty acid in the cytoplasm. S-Adenosyl-L-methionine:unsaturated-phospholipid methyltransferase, encoded by HMPREF1399_RS03435.

Others
- Water + Trimetaphosphate ⇌ proton + triphosphate(5-) in the cytoplasm. Trimetaphosphate hydrolase, encoded by WP_001931207.1.
- Water + Peptide-L-methionine + Oxidized thioredoxin ⇌ Peptide-L-methionine (R)-S-oxide + Reduced thioredoxin in the cytoplasm. Peptide-methionine thioredoxin-disulfide S-oxidoreductase, encoded by HMPREF1399_RS10180.

Unassigned
- Isocitrate + Nicotinamide adenine dinucleotide phosphate ⇌ oxalatosuccinate(3-) + proton + Nicotinamide adenine dinucleotide phosphate - reduced in the cytoplasm. Isocitrate:NADP+ Oxidoreductase (Decarboxylating) Ec:1.1.1.42, encoded by HMPREF1399_RS04770.
- oxalatosuccinate(3-) + proton → 2-Oxoglutarate + Carbon dioxide in the cytoplasm. Oxalosuccinate:NADP+ Oxidoreductase (Decarboxylating) Ec:1.1.1.42, encoded by HMPREF1399_RS04770.

CoA catabolism
- N-[(R)-pantothenoyl]-L-cysteinate + ATP ⇌ N-((R)-4-Phosphopantothenoyl)-L-cysteine + ADP + proton in the cytoplasm. ATP:Pantothenate 4-Phosphotransferase (EC 2.7.1.33), encoded by WP_001935274.1 or WP_001935922.1.

Bile acid synthesis
- Nicotinamide adenine dinucleotide + 5beta-cholestane-3alpha,7alpha,26-triol ⇌ proton + Nicotinamide adenine dinucleotide - reduced + 3alpha,7alpha-dihydroxy-5beta-cholestan-26-al in the cytoplasm. Alcohol Dehydrogenase Bile Acid Biosynthesis, encoded by WP_025453352.1 or HMPREF1399_RS10530 or HMPREF1399_RS08605.